Glycerophospholipid metabolism in Streptococcus pyogenes str. Manfredo
Subsystem of 160491.19 (emmamglass/Bacterial_Pathogens_GENRE_Database), a genome-scale metabolic model of Streptococcus pyogenes str. Manfredo. It holds 12 reactions and 9 genes.
The model file names no subsystems; reactions are grouped by the subsystem or pathway that their identifiers have in BiGG, VMH, KEGG or MetaCyc, so a group may be only a fragment of its pathway.
Gene identifiers with a prefix, such as spf:SpyM51160, appear to be sequence matches in KEGG and can belong to other species.

reaction | equation | compartment | EC | gene rule | PMID
rxn29959_c: Glycerophosphodiester phosphodiesterase (Glycerophosphoethanolamine) | Glycerophosphoethanolamine + H2O -> Aminoethanol + H+ + Glycerol-3-phosphate | cytosol | 3.1.4.2, 3.1.4.46 | spf:SpyM51160 | -
rxn35164_c: Glycerol-3-Phosphate Oxidase | O2 + Glycerol-3-phosphate -> H2O2 + Glycerone-phosphate | cytosol | 1.1.3.21 | spf:SpyM50410 | -
rxn37873_c: 1.1.1.8-RXN | NAD + Glycerol-3-phosphate <-> NADH + H+ + Glycerone-phosphate | cytosol | 1.1.1.8, 1.1.1.94 | spy:SPy_0226 | -
rxn31786_c: Glycerol-3-Phosphate Dehydrogenase (Nad(P)+)-(Nadp) | NADP + Glycerol-3-phosphate <-> NADPH + H+ + Glycerone-phosphate | cytosol | 1.1.1.94 | spy:SPy_0226 | -
rxn06045_c: CDPdiacylglycerol:sn-glycerol-3-phosphate 3-phosphatidyltransferase | CDP-diacylglycerol + Glycerol-3-phosphate <-> CMP + H+ + Phosphatidylglycerophosphate | cytosol | 2.7.8.5 | spi:MGAS10750_Spy1963 | -
rxn06080_c: Phosphatidylglycerophosphate phosphohydrolase | Phosphatidylglycerophosphate + H2O <-> Phosphatidylglycerol + Phosphate | cytosol | 3.1.3.27 | bpu:BPUM_2891 or spm:spyM18_1902 | -
rxn07267_c: cardiolipin synthase | 2 Phosphatidylglycerol <-> Cardiolipin + Glycerol | cytosol | 2.7.8.- | spf:SpyM50872 | -
rxn00621_c: CTP:sn-glycerol-3-phosphate cytidylyltransferase | CTP + Glycerol-3-phosphate <-> PPi + CDPglycerol | cytosol | 2.7.7.39 | - | -
rxn33398_c: Sn-Glycero-3-Phosphocholine Glycerophosphohydrolase | Glycerophosphocholine + H2O -> Choline + H+ + Glycerol-3-phosphate | cytosol | 3.1.4.2, 3.1.4.46 | spf:SpyM51160 | -
rxn06090_c: Phsophatidyl-L-serine carboxy-lyase | ps_BS + H+ <-> Phosphatidylethanolamine + CO2 | cytosol | 4.1.1.65 | lbj:LBJ_1632 | -
rxn06043_c: CTP:phosphatidate cytidyltransferase | CTP + 1,2-diacyl-sn-glycerol 3-phosphate <-> PPi + CDP-diacylglycerol | cytosol | 2.7.7.41 | spy:SPy_1964 | -
rxn40163_c: 2,3-bis-(O-phytanyl)-sn-glycerol 1-phosphate:acceptor oxidoreductase | A + (2S)-2,3-bis{[(3R,7R,11R)-3,7,11,15-tetramethylhexadecyl]oxy}propyl phosphate <-> 2,3-Bis-O-(geranylgeranyl)glycerol 1-phosphate + AH2 | cytosol | 1.3.99.34 | - | -

Genes: bpu:BPUM_2891, spm:spyM18_1902, spf:SpyM51160, spf:SpyM50410, spf:SpyM50872, spy:SPy_0226, spi:MGAS10750_Spy1963, lbj:LBJ_1632, spy:SPy_1964